Organism: Homo sapiens
Category: Metabolite Pathway / Metabolic

## Summary
A triglyceride (TG, triacylglycerol, TAG, or triacylglyceride) is an ester derived from glycerol and three fatty acids. Triglycerides are the main constituents of body fat in humans and other animals, as well as vegetable fat. They are also present in the blood to enable the bidirectional transference of adipose fat and blood glucose from the liver, and are a major component of human skin oils. (Wikipedia) De novo biosynthesis of triglycerides is also known as the phosphatidic acid pathway, and it is mainly associated with the liver and adipose tissue. All membrane-localized enzymes are coloured dark green in the image. First, dihydroxyacetone phosphate (or glycerone phosphate) from glycolysis is used by the cytosolic enzyme glycerol-3-phosphate dehydrogenase [NAD(+)] to synthesize sn-glycerol 3-phosphate. Second, the mitochondrial outer membrane enzyme glycerol-3-phosphate acyltransferase esterifies an acyl-group to the sn-1 position of sn-glycerol 3-phosphate to form 1-acyl-sn-glycerol 3-phosphate (lysophosphatidic acid or LPA). The next three steps are localized to the endoplasmic reticulum membrane. The enzyme 1-acyl-sn-glycerol-3-phosphate acyltransferase converts LPA into phosphatidic acid (1,2-diacyl-sn-glycerol 3-phosphate) by esterifying an acyl-group to the sn-2 position of the glycerol backbone. Next, magnesium-dependent phosphatidate phosphatase catalyzes the conversion of phosphatidic acid into diacylglycerol. Last, the enzyme diacylglycerol O-acyltransferase synthesizes triacylglycerol from diacylglycerol and a fatty acyl-CoA.

## Reactions
1. NADH + Dihydroxyacetone phosphate + Hydrogen Ion => NAD + Glycerol 3-phosphate; enzyme: Glycerol-3-phosphate dehydrogenase [NAD(+)], cytoplasmic (GPD1)
2. Stearoyl-CoA + Glycerol 3-phosphate => Coenzyme A + LPA(18:0/0:0); enzyme: Glycerol-3-phosphate acyltransferase 1, mitochondrial (GPAM)
3. LPA(18:0/0:0) + Stearidonoyl-CoA => Coenzyme A + PA(18:0/18:4(6Z,9Z,12Z,15Z)); enzyme: 1-acyl-sn-glycerol-3-phosphate acyltransferase alpha (AGPAT1)
4. Water + PA(18:0/18:4(6Z,9Z,12Z,15Z)) => DG(18:0/18:4(6Z,9Z,12Z,15Z)/0:0) + Phosphate; enzyme: Phosphatidate phosphatase LPIN1 (LPIN1)
5. DG(18:0/18:4(6Z,9Z,12Z,15Z)/0:0) + cis-Vaccenoyl-CoA => Coenzyme A + TG(18:0/18:4(6Z,9Z,12Z,15Z)/18:1(11Z)); enzyme: Diacylglycerol O-acyltransferase 1 (DGAT1)

## Linked pathways
Glycolysis via Dihydroxyacetone phosphate

## Proteins
Glycerol-3-phosphate acyltransferase 1, mitochondrial (GPAM, Q9HCL2); Glycerol-3-phosphate dehydrogenase [NAD(+)], cytoplasmic (GPD1, P21695); 1-acyl-sn-glycerol-3-phosphate acyltransferase alpha (AGPAT1, Q99943); Diacylglycerol O-acyltransferase 1 (DGAT1, O75907); Phosphatidate phosphatase LPIN1 (LPIN1, Q14693)

## Metabolites
Coenzyme A; DG(18:0/18:4(6Z,9Z,12Z,15Z)/0:0); Dihydroxyacetone phosphate; Glycerol 3-phosphate; Hydrogen Ion; LPA(18:0/0:0); NAD; NADH; PA(18:0/18:4(6Z,9Z,12Z,15Z)); Phosphate; Stearidonoyl-CoA; Stearoyl-CoA; TG(18:0/18:4(6Z,9Z,12Z,15Z)/18:1(11Z)); Water; cis-Vaccenoyl-CoA

## References
PMID 18238778, PMID 21873652, PMID 16214399, PMID 8944226, PMID 24549054, PMID 7772607, PMID 14702039, PMID 17974005

Pathway: De Novo Triacylglycerol Biosynthesis TG(18:0/18:4(6Z,9Z,12Z,15Z)/18:1(11Z)) (SMP0018749, PW019624)